One subsystem of Path2Models BMID000000142740, a genome-scale metabolic model of Bacillus thuringiensis serovar thuringiensis str. IS5056: 20 reactions and 24 genes.
The model assigns no subsystems; reactions are grouped by the KEGG pathway of their KEGG reaction, so a group may be only a fragment of its pathway. Arrows are two-way because the pipeline did not curate directions.

- CoA + acetoacetyl-CoA(4-) <=> 2 acetyl-CoA(4-) in the intracellular. Acetyl-CoA:acetyl-CoA C-acetyltransferase (EC 2.3.1.16, 2.3.1.9), encoded by H175_ch3632 or H175_ch4095 or H175_ch5473.
- acetoacetate + acetyl-CoA(4-) <=> (3S)-3-hydroxy-3-methylglutaryl-CoA(5-) in the intracellular. (S)-3-hydroxy-3-methylglutaryl-CoA acetoacetate-lyase (acetyl-CoA-forming) (EC 4.1.3.4), encoded by H175_ch2512.
- 2 H(+) + 3-methyl-2-oxobutanoate + Thiamine diphosphate <=> CO(2) + 2-Methyl-1-hydroxypropyl-TPP in the intracellular. R07599 (EC 1.2.4.4), encoded by H175_ch4243 or H175_ch4244.
- H(+) + [Dihydrolipoyllysine-residue (2-methylpropanoyl)transferase] S-(2-methylpropanoyl)dihydrolipoyllysine + Thiamine diphosphate <=> 2-Methyl-1-hydroxypropyl-TPP + Enzyme N6-(lipoyl)lysine in the intracellular. R07600 (EC 1.2.4.4), encoded by H175_ch4243 or H175_ch4244.
- H(+) + NADH(2-) + Enzyme N6-(lipoyl)lysine <=> dihydrolipoylprotein + NAD(+) in the intracellular. enzyme N6-(dihydrolipoyl)lysine:NAD+ oxidoreductase (EC 1.8.1.4), encoded by H175_ch2814 or H175_ch4037 or H175_ch4245 or H175_ch1206 or H175_ch1207 or H175_ch3776 or H175_ch3777 or H175_ch4242 or H175_ch4243 or H175_ch4244 or H175_ch2815 or H175_ch2816 or H175_ch2817 or H175_ch4038 or H175_ch4039 or H175_ch4040.
- dihydrolipoylprotein + 2-methylbutanoyl-CoA <=> CoA + [Dihydrolipoyllysine-residue (2-methylpropanoyl)transferase] S-(2-methylbutanoyl)dihydrolipoyllysine in the intracellular. (S)-2-methylbutanoyl-CoA:enzyme N6-(dihydrolipoyl)lysine S-(2-methylbutanoyl)transferase (EC 2.3.1.168), encoded by H175_ch4242 or H175_ch2814 or H175_ch4037 or H175_ch4243 or H175_ch4244 or H175_ch4245.
- H(+) + [Dihydrolipoyllysine-residue (2-methylpropanoyl)transferase] S-(2-methylbutanoyl)dihydrolipoyllysine + Thiamine diphosphate <=> 2-Methyl-1-hydroxybutyl-TPP + Enzyme N6-(lipoyl)lysine in the intracellular. R07604 (EC 1.2.4.4), encoded by H175_ch4243 or H175_ch4244 or H175_ch2814 or H175_ch4037 or H175_ch4242 or H175_ch4245.
- 2 H(+) + (S)-3-methyl-2-oxovalerate + Thiamine diphosphate <=> CO(2) + 2-Methyl-1-hydroxybutyl-TPP in the intracellular. R07603 (EC 1.2.4.4), encoded by H175_ch4243 or H175_ch4244 or H175_ch2814 or H175_ch4037 or H175_ch4242 or H175_ch4245.
- CoA + NAD(+) + (S)-methylmalonate semialdehyde <=> NADH(2-) + CO(2) + propionyl-CoA(4-) in the intracellular. (S)-Methylmalonate semialdehyde:NAD+ oxidoreductase (CoA-propanoylating) (EC 1.2.1.27), encoded by H175_ch2289.
- 2 H(+) + 4-methyl-2-oxopentanoate + Thiamine diphosphate <=> CO(2) + 3-Methyl-1-hydroxybutyl-TPP in the intracellular. R07601 (EC 1.2.4.4), encoded by H175_ch4243 or H175_ch4244.
- H(+) + [Dihydrolipoyllysine-residue (2-methylpropanoyl)transferase] S-(3-methylbutanoyl)dihydrolipoyllysine + Thiamine diphosphate <=> 3-Methyl-1-hydroxybutyl-TPP + Enzyme N6-(lipoyl)lysine in the intracellular. R07602 (EC 1.2.4.4), encoded by H175_ch4243 or H175_ch4244.
- H2O + (3R)-beta-leucine zwitterion + NAD(+) <=> H(+) + NADH(2-) + NH4(+) + 3-oxo-4-methylpentanoate in the intracellular. (3R)-beta-leucine:NAD+ oxidoreductase(deaminating) (EC 1.4.1.9), encoded by H175_ch4247.
- H(+) + NADH(2-) + NH4(+) + 4-methyl-2-oxopentanoate <=> L-leucine zwitterion + H2O + NAD(+) in the intracellular. L-leucine:NAD+ oxidoreductase (deaminating) (EC 1.4.1.9), encoded by H175_ch4247 or H175_ch1342 or H175_ch1736.
- 4-methyl-2-oxopentanoate + L-glutamate <=> L-leucine zwitterion + 2-oxoglutarate in the intracellular. L-Leucine:2-oxoglutarate aminotransferase (EC 2.6.1.42, 2.6.1.6, 2.6.1.67), encoded by H175_ch1342 or H175_ch1736 or H175_ch4247.
- 3-methyl-2-oxobutanoate + L-glutamate <=> L-valine zwitterion + 2-oxoglutarate in the intracellular. L-Valine:2-oxoglutarate aminotransferase (EC 2.6.1.42, 2.6.1.6), encoded by H175_ch1342 or H175_ch1736 or H175_ch4247.
- 2-oxoglutarate + L-isoleucine zwitterion <=> (S)-3-methyl-2-oxovalerate + L-glutamate in the intracellular. L-Isoleucine:2-oxoglutarate aminotransferase (EC 2.6.1.42, 2.6.1.67), encoded by H175_ch1342 or H175_ch1736 or H175_ch4247.
- H2O + L-isoleucine zwitterion + dioxygen <=> NH4(+) + hydrogen peroxide + (S)-3-methyl-2-oxovalerate in the intracellular. L-Isoleucine:oxygen oxidoreductase (deaminating) (EC 1.4.3.2), encoded by H175_ch1342 or H175_ch1736.
- H(+) + NADH(2-) + NH4(+) + 3-methyl-2-oxobutanoate <=> L-valine zwitterion + H2O + NAD(+) in the intracellular. L-Valine:NAD+ oxidoreductase(deaminating) (EC 1.4.1.23, 1.4.1.9), encoded by H175_ch4247 or H175_ch1342 or H175_ch1736.
- dihydrolipoylprotein + isobutyryl-CoA <=> CoA + [Dihydrolipoyllysine-residue (2-methylpropanoyl)transferase] S-(2-methylpropanoyl)dihydrolipoyllysine in the intracellular. 2-methylpropanoyl-CoA:enzyme N6-(dihydrolipoyl)lysine S-(2-methylpropanoyl)transferase (EC 2.3.1.168), encoded by H175_ch4242.
- dihydrolipoylprotein + isovaleryl-CoA <=> CoA + [Dihydrolipoyllysine-residue (2-methylpropanoyl)transferase] S-(3-methylbutanoyl)dihydrolipoyllysine in the intracellular. 3-methylbutanoyl-CoA:enzyme N6-(dihydrolipoyl)lysine S-(3-methylbutanoyl)transferase (EC 2.3.1.168), encoded by H175_ch4242.

Subsystem: Valine, leucine and isoleucine degradation